Model Exported from COBRA Toolbox (hongzhonglu/yeast_GEM_multi_omics_analysis): Sphingolipid metabolism
Organism: Saccharomyces cerevisiae S288C
8 reactions and 6 genes.

- H2O + NAD + 2-Propynal ⇌ 2 H+ + NADH + Propynoate in the cytoplasm. 2-Propyn-1-al:NAD+ oxidoreductase, encoded by HFD1 [YMR110C]. added after new annotation (PR #142)
- H2O + NAD + 3alpha,7alpha-Dihydroxy-5beta-cholestan-26-al ⇌ 2 H+ + NADH + 3alpha,7alpha-Dihydroxy-5beta-cholestanate in the cytoplasm. 3alpha,7alpha-Dihydroxy-5beta-cholestan-26-al:NAD+ oxidoreductase, encoded by HFD1 [YMR110C]. added after new annotation (PR #142)
- lignoceric acid + sphinganine ⇌ ceramide-1 (C24) + H2O in the cytoplasm. dihydroceramidase, encoded by YDC1 [YPL087W]. model.S(611,297) curated (PR #222)
- cerotic acid + sphinganine ⇌ ceramide-1 (C26) + H2O in the cytoplasm. dihydroceramidase, encoded by YDC1 [YPL087W]. model.S(611,298) curated (PR #222)
- H2O + phytosphingosine 1-phosphate → phosphate + phytosphingosine in the cytoplasm. sphingoid base-phosphate phosphatase (phytosphingosine 1-phosphate), encoded by LCB3 [YJL134W] or YSR3 [YKR053C].
- ATP + phytosphingosine → ADP + H+ + phytosphingosine 1-phosphate in the cytoplasm. sphingolipid long chain base kinase (phytosphingosine), encoded by LCB5 [YLR260W] or LCB4 [YOR171C].
- H2O + sphinganine 1-phosphate → phosphate + sphinganine in the cytoplasm. sphingoid base-phosphate phosphatase (sphinganine 1-phosphatase), encoded by LCB3 [YJL134W] or YSR3 [YKR053C].
- ATP + sphinganine → ADP + H+ + sphinganine 1-phosphate in the cytoplasm. sphingolipid long chain base kinase (sphinganine), encoded by LCB5 [YLR260W] or LCB4 [YOR171C].